dissimilatory sulfate reduction I (to hydrogen sufide)) in an organism or community that the file does not name
Subsystem of GCA_006742065.1 (dienerlab/2026_strain_course), a genome-scale metabolic model of an organism or community that the file does not name. It holds 4 reactions and 7 genes.

- ATP + Sulfate ⇌ PPi + APS in the cytosol. ATP:sulfate adenylyltransferase (EC 2.7.7.4), encoded by AP019716_1_2110 and AP019716_1_2111.
- APS + FADH2 → 2 H+ + AMP + FAD + Sulfite in the cytosol. AMP,sulfite:acceptor oxidoreductase (adenosine-5'-phosphosulfate-forming) (EC 1.8.99.2), encoded by AP019716_1_2113.
- 3 H+ + NADH + Sulfite + [DsrC]-dithiol-c0 → 3 H2O + NAD + [DsrC]-trisulfide-c0 in the cytosol. dissimilatory sufite reductase, encoded by (AP019716_1_1242 or AP019717_1_278) and (AP019716_1_1243 or AP019717_1_277).
- ATP + Selenate → PPi + H+ + Adenylylselenate in the cytosol. ATP:selenate adenylyltransferase (EC 2.7.7.4), encoded by AP019716_1_2110 and AP019716_1_2111.

Genes: AP019716_1_2110, AP019716_1_2111, AP019716_1_2113, AP019716_1_1242, AP019717_1_278, AP019716_1_1243, AP019717_1_277